Vitamin B6 metabolism in Coprobacillus sp 3 3 56FAA
Subsystem of AGORA2 Coprobacillus sp 3 3 56FAA, a genome-scale metabolic model of Coprobacillus sp 3 3 56FAA, version 2.01. It holds 6 reactions and 3 genes.

1. 4-Hydroxy-L-threonine synthase (4HTHRS), EC 4.2.3.1
   H2O + O-Phospho-4-hydroxy-L-threonine → 4-Hydroxy-L-threonine + phosphate  (cytosol)
   Genes: HMPREF1021_RS15390

2. Erythrose 4-phosphate dehydrogenase (E4PD), EC 1.2.1.72
   D-Erythrose 4-phosphate + H2O + NAD+ ⇌ 4-Phospho-D-erythronate + 2 H+ + NADH  (cytosol)
   Genes: HMPREF1021_RS01555

3. Pyridoxine biosynthesis glutamine amidotransferase (PLPS), EC 2.4.2.-
   Glyceraldehyde 3-phosphate + L-glutamine + D-ribulose 5-phosphate(2-) → L-glutamate + 3 H2O + H+ + phosphate + Pyridoxal 5-phosphate  (cytosol)

4. Pyridoxamine Kinase (PYDAMK), EC 2.7.1.35
   ATP + Pyridoxamine → ADP + H+ + Pyridoxamine 5-phosphate  (cytosol)
   Genes: HMPREF1021_RS15915

5. Pyridoxal Kinase (PYDXK), EC 2.7.1.35
   ATP + Pyridoxal → ADP + H+ + Pyridoxal 5-phosphate  (cytosol)
   Genes: HMPREF1021_RS15915

6. Pyridoxine Kinase (PYDXNK), EC 2.7.1.35
   ATP + Pyridoxine → ADP + H+ + Pyridoxine 5-phosphate  (cytosol)
   Genes: HMPREF1021_RS15915

Genes: HMPREF1021_RS15390, HMPREF1021_RS01555, HMPREF1021_RS15915